ectogem-1.0 (pwendering/respiration_modelling): genome-scale metabolic model of an organism or community that the file does not name
File ectogem-1.0.sbml in the GitHub repository pwendering/respiration_modelling.

The model has 1866 reactions, 2020 metabolites and 0 genes. Metabolites by compartment: cell 2020.

Subsystems (reactions, genes):
- Reactions with no subsystem: 1866, 0